Bacteroides sp. 2_1_33B (cgj-tang/MAMBO_MCMC_run): Vitamin B6 metabolism
Organism: Bacteroides sp.
5 reactions and 3 genes.
The model file names no subsystems; reactions are grouped by the subsystem or pathway that their identifiers have in BiGG, VMH, KEGG or MetaCyc, so a group may be only a fragment of its pathway.

1. NAD-dependent threonine 4-phosphate dehydrogenase (PHTHRDH), EC 1.1.1.262
   NAD+ + O-Phospho-4-hydroxy-L-threonine ⇌ 2-Amino-3-oxo-4-phosphonooxybutyrate + H+ + NADH  (cytosol)
   Genes: 0000000.0.peg.3428 [g555]

2. 4-hydroxythreonine-4-phosphate dehydrogenase (AMOPBHL), EC 1.1.1.262
   2-Amino-3-oxo-4-phosphonooxybutyrate + H+ → 3-Amino-2-oxopropyl phosphate + CO2  (cytosol)

3. pyridoxine 5-phosphate synthase (PDX5PSYN), EC 2.6.99.2
   3-Amino-2-oxopropyl phosphate + 1-deoxy-D-xylulose 5-phosphate → 2 H2O + H+ + Pyridoxine 5'-phosphate + phosphate  (cytosol)
   Genes: 0000000.0.peg.1153 [g524]

4. pyridoxine 5'-phosphate oxidase (PDX5PO), EC 1.4.3.5
   O2 + Pyridoxine 5'-phosphate → Hydrogen peroxide + Pyridoxal 5'-phosphate  (cytosol)
   Genes: 0000000.0.peg.2674 [g521]

5. pyridoxamine 5'-phosphate oxidase (PYAM5POr), EC 1.4.3.5
   H2O + O2 + Pyridoxamine 5'-phosphate → Hydrogen peroxide + Ammonium + Pyridoxal 5'-phosphate  (cytosol)
   Genes: 0000000.0.peg.2674 [g521]